Lipopolysaccharide Biosynthesis / Recycling in Klebsiella pneumoniae subsp. pneumoniae MGH 78578
Subsystem of iYL1228 (SophiaSantos/DesignOptimizationMicrobialCommunities), a genome-scale metabolic model of Klebsiella pneumoniae subsp. pneumoniae MGH 78578. It holds 43 reactions and 30 genes.

reaction | equation | compartment | EC | gene rule | PMID
enterobacterial common antigen transferase (flippase, cytoplasm to periplasm) | Undecaprenyl-diphospho N-acetylglucosamine-N-acetylmannosaminuronate-N-acetamido-4,6-dideoxy-D-galactose [cytoplasm] -> Undecaprenyl-diphospho N-acetylglucosamine-N-acetylmannosaminuronate-N-acetamido-4,6-dideoxy-D-galactose [periplasm] | several | - | KPN_04292 | -
enterobacterial common antigen polymerase (periplasm) | Undecaprenyl-diphospho N-acetylglucosamine-N-acetylmannosaminuronate-N-acetamido-4,6-dideoxy-D-galactose + (enterobacterial common antigen)x3 undecaprenyl-diphosphate -> (enterobacterial common antigen)x4 undecaprenyl-diphosphate + Undecaprenyl diphosphate + H+ | periplasm | - | KPN_04285 and KPN_04294 | -
enterobacterial common antigen polymerase (periplasm) | 2 Undecaprenyl-diphospho N-acetylglucosamine-N-acetylmannosaminuronate-N-acetamido-4,6-dideoxy-D-galactose -> Undecaprenyl diphosphate + (enterobacterial common antigen)x2 undecaprenyl-diphosphate + H+ | periplasm | - | KPN_04285 and KPN_04294 | -
enterobacterial common antigen polymerase (periplasm) | Undecaprenyl-diphospho N-acetylglucosamine-N-acetylmannosaminuronate-N-acetamido-4,6-dideoxy-D-galactose + (enterobacterial common antigen)x2 undecaprenyl-diphosphate -> Undecaprenyl diphosphate + (enterobacterial common antigen)x3 undecaprenyl-diphosphate + H+ | periplasm | - | KPN_04285 and KPN_04294 | -
core oligosaccharide lipid A:hexadecanoate transferase (n-C16:0) (extracellular membrane) | Hexadecanoate (n-C16:0) + H+ + core oligosaccharide lipid A -> H2O + hepta-acylated core oligosaccharide lipid A (E. coli) | extracellular | - | KPN_00655 | -
core oligosaccharide lipid A transport via ABC system (periplasm) | ATP [cytoplasm] + H2O [cytoplasm] + core oligosaccharide lipid A [cytoplasm] -> H+ [cytoplasm] + core oligosaccharide lipid A [periplasm] + Phosphate [cytoplasm] + ADP [cytoplasm] | several | - | KPN_00941 | -
4-amino-4-deoxy-L-arabinotransferase (LPS lipid A modification, periplasmic face of membrane)) | core oligosaccharide lipid A + undecaprenyl phosphate-4-amino-4-deoxy-L-arabinose -> 4-Amino-4-deoxy-L-arabinose modified core oligosaccharide lipid A + Undecaprenyl phosphate | periplasm | - | KPN_03843 | -
undecaprenyl phosphate transport (cytoplasm to periplasm) | Undecaprenyl phosphate [periplasm] -> Undecaprenyl phosphate [cytoplasm] | several | - | - | -
undecaprenyl phosphate-L-Ara4FN transferase | uridine 5''-diphospho-{beta}-4-deoxy-4-formamido-L-arabinose + Undecaprenyl phosphate -> undecaprenyl phosphate-4-amino-4-formyl-L-arabinose + UDP | cytoplasm | - | KPN_03846 | -
undecaprenyl phosphate-L-Ara4FN formylase | H2O + undecaprenyl phosphate-4-amino-4-formyl-L-arabinose -> Formate + undecaprenyl phosphate-4-amino-4-deoxy-L-arabinose | cytoplasm | - | - | -
3-deoxy -D-manno-octulosonic -acid 8-phosphate synthase | D-Arabinose 5-phosphate + H2O + Phosphoenolpyruvate -> 3-Deoxy-D-manno-octulosonate 8-phosphate + Phosphate | cytoplasm | 2.5.1.55 | KPN_02230 | -
3-deoxy-manno-octulosonate-8-phosphatase | H2O + 3-Deoxy-D-manno-octulosonate 8-phosphate -> 3-Deoxy-D-manno-2-octulosonate + Phosphate | cytoplasm | 3.1.3.45 | KPN_03608 | -
3-deoxy-manno-octulosonate cytidylyltransferase | CTP + 3-Deoxy-D-manno-2-octulosonate -> Diphosphate + CMP-3-deoxy-D-manno-octulosonate | cytoplasm | 2.7.7.38 | KPN_00945 | -
3-deoxy-D-manno-octulosonic acid transferase | CMP-3-deoxy-D-manno-octulosonate + 2,3,2'3'-Tetrakis(beta-hydroxymyristoyl)-D-glucosaminyl-1,6-beta-D-glucosamine 1,4'-bisphosphate -> H+ + KDO-lipid IV(A) + CMP | cytoplasm | 2.4.99.12 | KPN_03972 | -
3-deoxy-D-manno-octulosonic acid transferase | CMP-3-deoxy-D-manno-octulosonate + KDO-lipid IV(A) -> H+ + CMP + KDO(2)-lipid IV(A) | cytoplasm | 2.4.99.13 | KPN_03972 | -
Endotoxin Synthesis (palmitoleoyl ACP) | cis-hexadec-9-enoyl-[acyl-carrier protein] (n-C16:1) + KDO(2)-lipid IV(A) -> KDO(2)-lipid IV(A) with palmitoleoyl + acyl carrier protein | cytoplasm | - | KPN_01167 | -
UDP-N-acetylglucosamine acyltransferase | (R)-3-Hydroxytetradecanoyl-[acyl-carrier protein] + UDP-N-acetyl-D-glucosamine <-> UDP-3-O-(3-hydroxytetradecanoyl)-N-acetylglucosamine + acyl carrier protein | cytoplasm | 2.3.1.129 | KPN_00194 | -
UDP-3-O-acetylglucosamine deacetylase | UDP-3-O-(3-hydroxytetradecanoyl)-N-acetylglucosamine + H2O -> Acetate + UDP-3-O-(3-hydroxytetradecanoyl)-D-glucosamine | cytoplasm | 3.5.1.108 | KPN_00100 | -
UDP-3-O-(3-hydroxymyristoyl)glucosamine acyltransferase | (R)-3-Hydroxytetradecanoyl-[acyl-carrier protein] + UDP-3-O-(3-hydroxytetradecanoyl)-D-glucosamine -> H+ + UDP-2,3-bis(3-hydroxytetradecanoyl)glucosamine + acyl carrier protein | cytoplasm | 2.3.1.191 | KPN_00192 | -
Lipid A disaccaride synthase | UDP-2,3-bis(3-hydroxytetradecanoyl)glucosamine + 2,3-Bis(3-hydroxytetradecanoyl)-beta-D-glucosaminyl 1-phosphate -> H+ + Lipid A Disaccharide + UDP | cytoplasm | 2.4.1.182 | KPN_00195 | -
UDP-sugar hydrolase | H2O + UDP-2,3-bis(3-hydroxytetradecanoyl)glucosamine -> 2 H+ + UMP + 2,3-Bis(3-hydroxytetradecanoyl)-beta-D-glucosaminyl 1-phosphate | cytoplasm | 3.6.1.54 | KPN_00480 | -
Endotoxin Synthesis (myristoyl transferase) | Myristoyl-ACP (n-C14:0ACP) + KDO(2)-lipid IV(A) with palmitoleoyl -> cold adapted KDO(2)-lipid (A) + acyl carrier protein | cytoplasm | - | KPN_02370 | -
lipid (cold) A transport via ABC system (periplasm) | ATP [cytoplasm] + cold adapted KDO(2)-lipid (A) [cytoplasm] + H2O [cytoplasm] -> H+ [cytoplasm] + cold adapted KDO(2)-lipid (A) [periplasm] + Phosphate [cytoplasm] + ADP [cytoplasm] | several | - | KPN_00941 | -
cold lipid A transport via vector (periplasm to extracellular) | cold adapted KDO(2)-lipid (A) [periplasm] -> cold adapted KDO(2)-lipid (A) [extracellular] | several | - | - | -
Endotoxin Synthesis (lauroyl transferase) | KDO(2)-lipid IV(A) + Dodecanoyl-ACP (n-C12:0ACP) -> KDO(2)-lipid IV(A) with laurate + acyl carrier protein | cytoplasm | 2.3.1.241 | KPN_01068 | -
Endotoxin Synthesis (myristoyl transferase) | Myristoyl-ACP (n-C14:0ACP) + KDO(2)-lipid IV(A) with laurate -> KDO(2)-lipid (A) + acyl carrier protein | cytoplasm | 2.3.1.243 | KPN_02370 | -
heptosyltransferase I (LPS core synthesis) | KDO(2)-lipid (A) + ADP-L-glycero-D-manno-heptose -> H+ + heptosyl-kdo2-lipidA + ADP | cytoplasm | 2.4 | KPN_03965 | -
heptosyltransferase II (LPS core synthesis) | ADP-L-glycero-D-manno-heptose + heptosyl-kdo2-lipidA -> heptosyl-heptosyl-kdo2-lipidA + H+ + ADP | cytoplasm | 2 | KPN_03964 | -
lipid A transport via ABC system (periplasm) | KDO(2)-lipid (A) [cytoplasm] + ATP [cytoplasm] + H2O [cytoplasm] -> KDO(2)-lipid (A) [periplasm] + H+ [cytoplasm] + Phosphate [cytoplasm] + ADP [cytoplasm] | several | - | KPN_00941 | -
phosphoethanolamine transferase (c-C16:1) | KDO(2)-lipid (A) + phosphatidylethanolamine (dioctadec-11-enoyl, n-C18:1) -> 1,2-Diacyl-sn-glycerol (dioctadec-11-enoyl, n-C18:1) + phosphoethanolamine KDO(2)-lipid (A) | periplasm | - | KPN_03904 | -
phosphoethanolamine transferase (c-C16:1) | KDO(2)-lipid (A) + phosphatidylethanolamine (dihexadec-9enoyl, n-C16:1) -> 1,2-Diacyl-sn-glycerol (dihexadec-9-enoyl, n-C16:1) + phosphoethanolamine KDO(2)-lipid (A) | periplasm | - | KPN_03904 | -
KDO(2)-lipid IV A transport via vector (periplasm to extracellular) | KDO(2)-lipid IV(A) [periplasm] -> KDO(2)-lipid IV(A) [extracellular] | several | - | - | -
Lipid A:hexadecanoate transferase (n-C16:0) (extracellular membrane) | Hexadecanoate (n-C16:0) + H+ + KDO(2)-lipid (A) -> hepta-acylated KDO(2)-lipid (A) + H2O | extracellular | - | KPN_00655 | -
UDP-galacturonate 4-epimerase | NAD+ + UDPgalacturonate <-> 2 H+ + UDP-D-glucuronate + NADH | cytoplasm | - | KPN_02492 | -
UDP-glucuronate C-4'' decarboxylase | UDP-D-glucuronate + NAD+ -> UDP-4-keto-pyranose + NADH + CO2 | cytoplasm | 1.1.1.305 | KPN_03845 | -
UDP-4''-ketopentose:UDP-4-amino-4-deoxy-L-arabinose aminotransferase | L-Glutamate + UDP-4-keto-pyranose <-> uridine 5''-diphospho-{beta}-4-deoxy-4-amino-L-arabinose + 2-Oxoglutarate | cytoplasm | 2.6.1.87 | KPN_03847 | -
UDP-L-Ara4N formyltransferase | 10-Formyltetrahydrofolate + uridine 5''-diphospho-{beta}-4-deoxy-4-amino-L-arabinose -> H+ + uridine 5''-diphospho-{beta}-4-deoxy-4-formamido-L-arabinose + 5,6,7,8-Tetrahydrofolate | cytoplasm | 2.1.2.13 | KPN_03845 | -
sedoheptulose 7-phosphate isomerase | Sedoheptulose 7-phosphate -> D-Glycero-D-manno-heptose 7-phosphate | cytoplasm | 5.3.1.28 | KPN_00236 | -
D-glycero-D-manno-heptose 7-phosphate kinase | D-Glycero-D-manno-heptose 7-phosphate + ATP -> H+ + ADP + D-Glycero-D-manno-heptose 1,7-bisphosphate | cytoplasm | - | KPN_03453 | -
D-glycero-D-manno-heptose 1,7-bisphosphate phosphatase | H2O + D-Glycero-D-manno-heptose 1,7-bisphosphate -> D-Glycero-D-manno-heptose 1-phosphate + Phosphate | cytoplasm | - | KPN_00214 | -
D-glycero-D-manno-hepose 1-phosphate adenyltransferase | H+ + ATP + D-Glycero-D-manno-heptose 1-phosphate -> Diphosphate + ADP-D-glycero-D-manno-heptose | cytoplasm | 2.7.7.70 | KPN_03453 | -
ADP-D-glycero-D-manno-heptose epimerase | ADP-D-glycero-D-manno-heptose -> ADP-L-glycero-D-manno-heptose | cytoplasm | 5.1.3.20 | KPN_03963 | -
heptosyltransferase III (LPS core synthesis) | phospho-heptosyl-heptosyl-kdo2-lipidA + ADP-L-glycero-D-manno-heptose -> heptosyl-phospho-heptosyl-heptosyl-kdo2-lipidA + H+ + ADP | cytoplasm | - | KPN_03968 | -

Genes: KPN_01167, KPN_02370, KPN_01068, KPN_04285, KPN_04294, KPN_00214, KPN_03843, KPN_03963, KPN_04292, KPN_00192, KPN_00941, KPN_00655, KPN_03904, KPN_00195, KPN_03845, KPN_02230, KPN_03608, KPN_00100, KPN_03453, KPN_03965, KPN_03964, KPN_03968, KPN_03847, KPN_00945, KPN_03972, KPN_03846, KPN_02492, KPN_00236, KPN_00480, KPN_00194